One subsystem of ModelinRefCondition_asn_L_c (bgoli/cbmpy-dev), a genome-scale metabolic model of an organism or community that the file does not name: 3 reactions.
The model file names no subsystems; reactions are grouped by the subsystem or pathway that their identifiers have in BiGG, VMH, KEGG or MetaCyc, so a group may be only a fragment of its pathway.

- CO2 + H2O + Phosphoenolpyruvate -> H+ + Phosphate + Oxaloacetate in the cytosol. phosphoenolpyruvate carboxylase (EC 4.1.1.31), no gene assigned.
- H2O + Diphosphate -> H+ + 2 Phosphate in the cytosol. inorganic diphosphatase (EC 3.6.1.1), no gene assigned.
- NADP+ + L-Malate -> CO2 + NADPH + Pyruvate in the cytosol. malic enzyme (NAD) (EC 1.1.1.38, 1.1.1.39), no gene assigned.

Subsystem: Anaplerotic Reactions